A KEGG organism pathway
Organism: Chlamydia trachomatis L3/404/LN (Prokaryotes > Bacteria > Chlamydiota > Chlamydia)
Derived from the reference map by orthology, which does not show that the pathway is active here.

## Reactions
  Nicotinate D-ribonucleotide => Nicotinate D-ribonucleoside. Nicotinate D-ribonucleotide + H2O <=> Nicotinate D-ribonucleoside + Orthophosphate (R03346, EC 3.1.3.5). Catalysed by 5'/3'-nucleotidase: L3404_00221.
  Nicotinamide D-ribonucleotide => Nicotinamide-beta-riboside. Nicotinamide D-ribonucleotide + H2O <=> Nicotinamide-beta-riboside + Orthophosphate (R02323, EC 3.1.3.5). Catalysed by 5'/3'-nucleotidase: L3404_00221.

The pathway described above: Nicotinate and nicotinamide metabolism - Chlamydia trachomatis L3/404/LN
KEGG pathway ctrn00760
Class: Metabolism > Metabolism of cofactors and vitamins
